# Metabolic pathways - Sulfurihydrogenibium sp. YO3AOP1 (part 1 of 5)
KEGG pathway sul01100
Organism: Sulfurihydrogenibium sp. YO3AOP1 (Prokaryotes > Bacteria > Aquificota > Sulfurihydrogenibium)
The steps and any description are KEGG's general ones. This genome's genes are matched to them by orthology.
Class: Pathway map

Fatty acid biosynthesis, elongation (module M00083, complete in this genome):
Step 1: Acetyl-[acyl-carrier protein] + Malonyl-[acyl-carrier protein] <=> Acetoacetyl-[acp]. Acetyl-[acyl-carrier protein] + Malonyl-[acyl-carrier protein] <=> Acetoacetyl-[acp] + CO2 + Acyl-carrier protein (R04355, EC 2.3.1.179). Catalysed by 3-oxoacyl-[acyl-carrier-protein] synthase II: SYO3AOP1_1673.
Step 2: Acetoacetyl-[acp] <=> (3R)-3-Hydroxybutanoyl-[acyl-carrier protein]. (3R)-3-Hydroxybutanoyl-[acyl-carrier protein] + NADP+ <=> Acetoacetyl-[acp] + NADPH + H+ (R04533, EC 1.1.1.100). Catalysed by 3-oxoacyl-[acyl-carrier protein] reductase: SYO3AOP1_1671.
Step 3: (3R)-3-Hydroxybutanoyl-[acyl-carrier protein] <=> But-2-enoyl-[acyl-carrier protein]. (3R)-3-Hydroxybutanoyl-[acyl-carrier protein] <=> But-2-enoyl-[acyl-carrier protein] + H2O (R04428, EC 4.2.1.59). Catalysed by 3-hydroxyacyl-[acyl-carrier-protein] dehydratase: SYO3AOP1_1491.
Step 4: But-2-enoyl-[acyl-carrier protein] <=> Butyryl-[acp]. Butyryl-[acp] + NAD+ <=> But-2-enoyl-[acyl-carrier protein] + NADH + H+ (R04429, EC 1.3.1.9). Catalysed by enoyl-[acyl-carrier protein] reductase I: SYO3AOP1_1263. Alternatively: Butyryl-[acp] + NADP+ <=> But-2-enoyl-[acyl-carrier protein] + NADPH + H+ (R04430, EC 1.3.1.10). Catalysed by enoyl-[acyl-carrier protein] reductase I: SYO3AOP1_1263.
Step 5: Butyryl-[acp] + Malonyl-[acyl-carrier protein] <=> 3-Oxohexanoyl-[acp]. Butyryl-[acp] + Malonyl-[acyl-carrier protein] <=> 3-Oxohexanoyl-[acp] + CO2 + Acyl-carrier protein (R04952, EC 2.3.1.179). Catalysed by 3-oxoacyl-[acyl-carrier-protein] synthase II: SYO3AOP1_1673.
Step 6: 3-Oxohexanoyl-[acp] <=> (3R)-3-Hydroxyhexanoyl-[acyl-carrier protein]. (3R)-3-Hydroxyhexanoyl-[acyl-carrier protein] + NADP+ <=> 3-Oxohexanoyl-[acp] + NADPH + H+ (R04953, EC 1.1.1.100). Catalysed by 3-oxoacyl-[acyl-carrier protein] reductase: SYO3AOP1_1671.
Step 7: (3R)-3-Hydroxyhexanoyl-[acyl-carrier protein] <=> trans-Hex-2-enoyl-[acp]. (3R)-3-Hydroxyhexanoyl-[acyl-carrier protein] <=> trans-Hex-2-enoyl-[acp] + H2O (R04954, EC 4.2.1.59). Catalysed by 3-hydroxyacyl-[acyl-carrier-protein] dehydratase: SYO3AOP1_1491.
Step 8: trans-Hex-2-enoyl-[acp] <=> Hexanoyl-[acp]. Hexanoyl-[acp] + NAD+ <=> trans-Hex-2-enoyl-[acp] + NADH + H+ (R04955, EC 1.3.1.9). Catalysed by enoyl-[acyl-carrier protein] reductase I: SYO3AOP1_1263. Alternatively: Hexanoyl-[acp] + NADP+ <=> trans-Hex-2-enoyl-[acp] + NADPH + H+ (R04956, EC 1.3.1.10). Catalysed by enoyl-[acyl-carrier protein] reductase I: SYO3AOP1_1263.
Step 9: Hexanoyl-[acp] + Malonyl-[acyl-carrier protein] <=> 3-Oxooctanoyl-[acp]. Hexanoyl-[acp] + Malonyl-[acyl-carrier protein] <=> 3-Oxooctanoyl-[acp] + CO2 + Acyl-carrier protein (R04957, EC 2.3.1.179). Catalysed by 3-oxoacyl-[acyl-carrier-protein] synthase II: SYO3AOP1_1673.
Step 10: 3-Oxooctanoyl-[acp] <=> (3R)-3-Hydroxyoctanoyl-[acyl-carrier protein]. (3R)-3-Hydroxyoctanoyl-[acyl-carrier protein] + NADP+ <=> 3-Oxooctanoyl-[acp] + NADPH + H+ (R04536, EC 1.1.1.100). Catalysed by 3-oxoacyl-[acyl-carrier protein] reductase: SYO3AOP1_1671.
Step 11: (3R)-3-Hydroxyoctanoyl-[acyl-carrier protein] <=> trans-Oct-2-enoyl-[acp]. (3R)-3-Hydroxyoctanoyl-[acyl-carrier protein] <=> trans-Oct-2-enoyl-[acp] + H2O (R04537, EC 4.2.1.59). Catalysed by 3-hydroxyacyl-[acyl-carrier-protein] dehydratase: SYO3AOP1_1491.
Step 12: trans-Oct-2-enoyl-[acp] <=> Octanoyl-[acp]. Octanoyl-[acp] + NAD+ <=> trans-Oct-2-enoyl-[acp] + NADH + H+ (R04958, EC 1.3.1.9). Catalysed by enoyl-[acyl-carrier protein] reductase I: SYO3AOP1_1263. Alternatively: Octanoyl-[acp] + NADP+ <=> trans-Oct-2-enoyl-[acp] + NADPH + H+ (R04959, EC 1.3.1.10). Catalysed by enoyl-[acyl-carrier protein] reductase I: SYO3AOP1_1263.
Step 13: Octanoyl-[acp] + Malonyl-[acyl-carrier protein] <=> 3-Oxodecanoyl-[acp]. Octanoyl-[acp] + Malonyl-[acyl-carrier protein] <=> 3-Oxodecanoyl-[acp] + CO2 + Acyl-carrier protein (R04960, EC 2.3.1.179). Catalysed by 3-oxoacyl-[acyl-carrier-protein] synthase II: SYO3AOP1_1673.
Step 14: 3-Oxodecanoyl-[acp] <=> (3R)-3-Hydroxydecanoyl-[acyl-carrier protein]. (3R)-3-Hydroxydecanoyl-[acyl-carrier protein] + NADP+ <=> 3-Oxodecanoyl-[acp] + NADPH (R04534, EC 1.1.1.100). Catalysed by 3-oxoacyl-[acyl-carrier protein] reductase: SYO3AOP1_1671.
Step 15: (3R)-3-Hydroxydecanoyl-[acyl-carrier protein] <=> trans-Dec-2-enoyl-[acp]. (3R)-3-Hydroxydecanoyl-[acyl-carrier protein] <=> trans-Dec-2-enoyl-[acp] + H2O (R04535, EC 4.2.1.59). Catalysed by 3-hydroxyacyl-[acyl-carrier-protein] dehydratase: SYO3AOP1_1491.
Step 16: trans-Dec-2-enoyl-[acp] <=> Decanoyl-[acp]. Decanoyl-[acp] + NAD+ <=> trans-Dec-2-enoyl-[acp] + NADH + H+ (R04961, EC 1.3.1.9). Catalysed by enoyl-[acyl-carrier protein] reductase I: SYO3AOP1_1263. Alternatively: Decanoyl-[acp] + NADP+ <=> trans-Dec-2-enoyl-[acp] + NADPH + H+ (R04962, EC 1.3.1.10). Catalysed by enoyl-[acyl-carrier protein] reductase I: SYO3AOP1_1263.
Step 17: Decanoyl-[acp] + Malonyl-[acyl-carrier protein] <=> 3-Oxododecanoyl-[acp]. Decanoyl-[acp] + Malonyl-[acyl-carrier protein] <=> 3-Oxododecanoyl-[acp] + CO2 + Acyl-carrier protein (R04963, EC 2.3.1.179). Catalysed by 3-oxoacyl-[acyl-carrier-protein] synthase II: SYO3AOP1_1673.
Step 18: 3-Oxododecanoyl-[acp] <=> (3R)-3-Hydroxydodecanoyl-[acyl-carrier protein]. (3R)-3-Hydroxydodecanoyl-[acyl-carrier protein] + NADP+ <=> 3-Oxododecanoyl-[acp] + NADPH + H+ (R04964, EC 1.1.1.100). Catalysed by 3-oxoacyl-[acyl-carrier protein] reductase: SYO3AOP1_1671.
Step 19: (3R)-3-Hydroxydodecanoyl-[acyl-carrier protein] <=> trans-Dodec-2-enoyl-[acp]. (3R)-3-Hydroxydodecanoyl-[acyl-carrier protein] <=> trans-Dodec-2-enoyl-[acp] + H2O (R04965, EC 4.2.1.59). Catalysed by 3-hydroxyacyl-[acyl-carrier-protein] dehydratase: SYO3AOP1_1491.
Step 20: trans-Dodec-2-enoyl-[acp] <=> Dodecanoyl-[acyl-carrier protein]. Dodecanoyl-[acyl-carrier protein] + NAD+ <=> trans-Dodec-2-enoyl-[acp] + NADH + H+ (R04724, EC 1.3.1.9). Catalysed by enoyl-[acyl-carrier protein] reductase I: SYO3AOP1_1263. Alternatively: Dodecanoyl-[acyl-carrier protein] + NADP+ <=> trans-Dodec-2-enoyl-[acp] + NADPH + H+ (R04725, EC 1.3.1.10). Catalysed by enoyl-[acyl-carrier protein] reductase I: SYO3AOP1_1263.
Step 21: Dodecanoyl-[acyl-carrier protein] + Malonyl-[acyl-carrier protein] <=> 3-Oxotetradecanoyl-[acp]. Dodecanoyl-[acyl-carrier protein] + Malonyl-[acyl-carrier protein] <=> 3-Oxotetradecanoyl-[acp] + CO2 + Acyl-carrier protein (R04726, EC 2.3.1.179). Catalysed by 3-oxoacyl-[acyl-carrier-protein] synthase II: SYO3AOP1_1673.
Step 22: 3-Oxotetradecanoyl-[acp] <=> (3R)-3-Hydroxytetradecanoyl-[acyl-carrier protein]. (3R)-3-Hydroxytetradecanoyl-[acyl-carrier protein] + NADP+ <=> 3-Oxotetradecanoyl-[acp] + NADPH + H+ (R04566, EC 1.1.1.100). Catalysed by 3-oxoacyl-[acyl-carrier protein] reductase: SYO3AOP1_1671.
Step 23: (3R)-3-Hydroxytetradecanoyl-[acyl-carrier protein] <=> trans-Tetradec-2-enoyl-[acp]. (3R)-3-Hydroxytetradecanoyl-[acyl-carrier protein] <=> trans-Tetradec-2-enoyl-[acp] + H2O (R04568, EC 4.2.1.59). Catalysed by 3-hydroxyacyl-[acyl-carrier-protein] dehydratase: SYO3AOP1_1491.
Step 24: trans-Tetradec-2-enoyl-[acp] <=> Tetradecanoyl-[acp]. Tetradecanoyl-[acp] + NAD+ <=> trans-Tetradec-2-enoyl-[acp] + NADH + H+ (R04966, EC 1.3.1.9). Catalysed by enoyl-[acyl-carrier protein] reductase I: SYO3AOP1_1263. Alternatively: Tetradecanoyl-[acp] + NADP+ <=> trans-Tetradec-2-enoyl-[acp] + NADPH + H+ (R04967, EC 1.3.1.10). Catalysed by enoyl-[acyl-carrier protein] reductase I: SYO3AOP1_1263.
Step 25: Tetradecanoyl-[acp] + Malonyl-[acyl-carrier protein] <=> 3-Oxohexadecanoyl-[acp]. Tetradecanoyl-[acp] + Malonyl-[acyl-carrier protein] <=> 3-Oxohexadecanoyl-[acp] + CO2 + Acyl-carrier protein (R04968, EC 2.3.1.179). Catalysed by 3-oxoacyl-[acyl-carrier-protein] synthase II: SYO3AOP1_1673.
Step 26: 3-Oxohexadecanoyl-[acp] <=> (3R)-3-Hydroxypalmitoyl-[acyl-carrier protein]. (3R)-3-Hydroxypalmitoyl-[acyl-carrier protein] + NADP+ <=> 3-Oxohexadecanoyl-[acp] + NADPH + H+ (R04543, EC 1.1.1.100). Catalysed by 3-oxoacyl-[acyl-carrier protein] reductase: SYO3AOP1_1671.
Step 27: (3R)-3-Hydroxypalmitoyl-[acyl-carrier protein] <=> trans-Hexadec-2-enoyl-[acp]. (3R)-3-Hydroxypalmitoyl-[acyl-carrier protein] <=> trans-Hexadec-2-enoyl-[acp] + H2O (R04544, EC 4.2.1.59). Catalysed by 3-hydroxyacyl-[acyl-carrier-protein] dehydratase: SYO3AOP1_1491.
Step 28: trans-Hexadec-2-enoyl-[acp] <=> Hexadecanoyl-[acp]. Hexadecanoyl-[acp] + NAD+ <=> trans-Hexadec-2-enoyl-[acp] + NADH + H+ (R04969, EC 1.3.1.9). Catalysed by enoyl-[acyl-carrier protein] reductase I: SYO3AOP1_1263. Alternatively: Hexadecanoyl-[acp] + NADP+ <=> trans-Hexadec-2-enoyl-[acp] + NADPH + H+ (R04970, EC 1.3.1.10). Catalysed by enoyl-[acyl-carrier protein] reductase I: SYO3AOP1_1263.

Reductive citrate cycle (Arnon-Buchanan cycle) (module M00173, complete in this genome):
Step 1: Acetyl-CoA <=> Pyruvate. 2 Reduced ferredoxin + Acetyl-CoA + CO2 + 2 H+ <=> 2 Oxidized ferredoxin + Pyruvate + CoA (R01196, EC 1.2.7.1, 1.2.7.11). Catalysed by pyruvate ferredoxin oxidoreductase alpha subunit: SYO3AOP1_0613; pyruvate ferredoxin oxidoreductase beta subunit: SYO3AOP1_0612; pyruvate ferredoxin oxidoreductase delta subunit: SYO3AOP1_0614; pyruvate ferredoxin oxidoreductase gamma subunit: SYO3AOP1_0615; 2-oxoglutarate/2-oxoacid ferredoxin oxidoreductase subunit alpha: SYO3AOP1_0618; 2-oxoglutarate/2-oxoacid ferredoxin oxidoreductase subunit beta: SYO3AOP1_0617.
Step 2: Pyruvate <=> Phosphoenolpyruvate. ATP + Pyruvate + H2O <=> AMP + Phosphoenolpyruvate + Orthophosphate (R00199, EC 2.7.9.2). Catalysed by pyruvate, water dikinase: SYO3AOP1_1054.
Step 3: Phosphoenolpyruvate <=> Oxaloacetate. Reaction R00345. No gene is listed for this step.
- Alternative to steps 2-3: Pyruvate <=> Oxaloacetate. ATP + Pyruvate + HCO3- <=> ADP + Orthophosphate + Oxaloacetate (R00344, EC 6.4.1.1). Catalysed by pyruvate carboxylase subunit A: SYO3AOP1_1043; pyruvate carboxylase subunit B: SYO3AOP1_0139.
Step 4: Oxaloacetate <=> (S)-Malate. (S)-Malate + NAD+ <=> Oxaloacetate + NADH + H+ (R00342, EC 1.1.1.37). Catalysed by malate dehydrogenase: SYO3AOP1_0624.
Step 5: (S)-Malate <=> Fumarate. (S)-Malate <=> Fumarate + H2O (R01082, EC 4.2.1.2). Catalysed by fumarate hydratase subunit alpha: SYO3AOP1_0623; fumarate hydratase subunit beta: SYO3AOP1_0622.
Step 6: Fumarate <=> Succinate. Quinone + Succinate <=> Hydroquinone + Fumarate (R02164, EC 1.3.5.1). Catalysed by succinate dehydrogenase flavoprotein subunit: SYO3AOP1_0248; succinate dehydrogenase iron-sulfur subunit: SYO3AOP1_0376; succinate dehydrogenase cytochrome b subunit: SYO3AOP1_0375; succinate dehydrogenase iron-sulfur subunit: SYO3AOP1_1605. Alternatively: Succinate + NAD+ <=> Fumarate + NADH + H+ (R00402, EC 1.3.1.6). Catalysed by NADH-dependent fumarate reductase subunit A: SYO3AOP1_0248.
Step 7: Succinate <=> Succinyl-CoA. ATP + Succinate + CoA <=> ADP + Orthophosphate + Succinyl-CoA (R00405, EC 6.2.1.5). Catalysed by succinyl-CoA synthetase alpha subunit: SYO3AOP1_0619; succinyl-CoA synthetase beta subunit: SYO3AOP1_0620.
Step 8: Succinyl-CoA <=> 2-Oxoglutarate. 2 Reduced ferredoxin + Succinyl-CoA + CO2 + 2 H+ <=> 2 Oxidized ferredoxin + 2-Oxoglutarate + CoA (R01197, EC 1.2.7.11, 1.2.7.3). Catalysed by 2-oxoglutarate/2-oxoacid ferredoxin oxidoreductase subunit alpha: SYO3AOP1_0618; 2-oxoglutarate/2-oxoacid ferredoxin oxidoreductase subunit beta: SYO3AOP1_0617.
Step 9: 2-Oxoglutarate <=> Isocitrate. Isocitrate + NADP+ <=> 2-Oxoglutarate + CO2 + NADPH + H+ (R00267, EC 1.1.1.42). Catalysed by isocitrate dehydrogenase: SYO3AOP1_0694.
Step 10: Isocitrate <=> cis-Aconitate. Isocitrate <=> cis-Aconitate + H2O (R01900, EC 4.2.1.3). Catalysed by aconitate hydratase 2 / 2-methylisocitrate dehydratase: SYO3AOP1_1305.
Step 11: cis-Aconitate <=> Citrate. Citrate <=> cis-Aconitate + H2O (R01325, EC 4.2.1.3). Catalysed by aconitate hydratase 2 / 2-methylisocitrate dehydratase: SYO3AOP1_1305.
Step 12: Citrate <=> (3S)-Citryl-CoA. Reaction R01322. No gene is listed for this step.
Step 13: (3S)-Citryl-CoA <=> Oxaloacetate + Acetyl-CoA. (3S)-Citryl-CoA <=> Acetyl-CoA + Oxaloacetate (R00354, EC 4.1.3.34). Catalysed by citryl-CoA lyase: SYO3AOP1_1039.
- Alternative to steps 12-13: Citrate <=> Acetyl-CoA. ATP + Citrate + CoA <=> ADP + Orthophosphate + Acetyl-CoA + Oxaloacetate (R00352, EC 2.3.3.8). Catalysed by ATP-citrate lyase alpha-subunit: SYO3AOP1_1055; ATP-citrate lyase beta-subunit: SYO3AOP1_1056.

Citrate cycle (TCA cycle, Krebs cycle) (module M00009, complete in this genome):
Step 1: Acetyl-CoA + Oxaloacetate <=> Citrate. Citrate + CoA <=> Acetyl-CoA + H2O + Oxaloacetate (R00351, EC 2.3.3.1). Catalysed by citrate synthase: SYO3AOP1_1202.
Step 2: Citrate <=> Isocitrate. Reaction R01325 (SYO3AOP1_1305), as in step 11 of module M00173. Then: Reaction R01900 (SYO3AOP1_1305), as in step 10 of module M00173. Alternatively: Citrate <=> Isocitrate (R01324, EC 4.2.1.3). Catalysed by aconitate hydratase 2 / 2-methylisocitrate dehydratase: SYO3AOP1_1305.
Step 3: Isocitrate <=> 2-Oxoglutarate. Isocitrate + NADP+ <=> Oxalosuccinate + NADPH + H+ (R01899, EC 1.1.1.42). Catalysed by isocitrate dehydrogenase: SYO3AOP1_0694. Then: Oxalosuccinate <=> 2-Oxoglutarate + CO2 (R00268, EC 1.1.1.42). Catalysed by isocitrate dehydrogenase: SYO3AOP1_0694. Alternatively: Reaction R00267 (SYO3AOP1_0694), as in step 9 of module M00173.
Step 4: 2-Oxoglutarate + Enzyme N6-(lipoyl)lysine => [Dihydrolipoyllysine-residue succinyltransferase] S-succinyldihydrolipoyllysine. Reaction R00621 then R03316 or R01700. No gene is listed for this step.
Step 5: [Dihydrolipoyllysine-residue succinyltransferase] S-succinyldihydrolipoyllysine => Succinyl-CoA + Enzyme N6-(dihydrolipoyl)lysine. Reaction R02570. No gene is listed for this step.
Step 6: Enzyme N6-(dihydrolipoyl)lysine <=> Enzyme N6-(lipoyl)lysine. Enzyme N6-(dihydrolipoyl)lysine + NAD+ <=> Enzyme N6-(lipoyl)lysine + NADH + H+ (R07618, EC 1.8.1.4). Catalysed by dihydrolipoyl dehydrogenase: SYO3AOP1_0898.
- Alternative to steps 4-5: 2-Oxoglutarate <=> Succinyl-CoA. Reaction R01197 (SYO3AOP1_0618, SYO3AOP1_0617), as in step 8 of module M00173.
Step 7: Succinyl-CoA <=> Succinate. Reaction R00405 (SYO3AOP1_0619, SYO3AOP1_0620), as in step 7 of module M00173.
Step 8: Succinate <=> Fumarate. Reaction R02164 (SYO3AOP1_0248, SYO3AOP1_0376, SYO3AOP1_0375, SYO3AOP1_1605), as in step 6 of module M00173.
Step 9: Fumarate <=> (S)-Malate. Reaction R01082 (SYO3AOP1_0623, SYO3AOP1_0622), as in step 5 of module M00173.
Step 10: (S)-Malate <=> Oxaloacetate. Reaction R00342 (SYO3AOP1_0624), as in step 4 of module M00173.

De novo purine biosynthesis, PRPP + glutamine => IMP (module M00048, complete in this genome):
Step 1: 5-Phospho-alpha-D-ribose 1-diphosphate + L-Glutamine <=> 5-Phosphoribosylamine. 5-Phosphoribosylamine + Diphosphate + L-Glutamate <=> L-Glutamine + 5-Phospho-alpha-D-ribose 1-diphosphate + H2O (R01072, EC 2.4.2.14). Catalysed by amidophosphoribosyltransferase: SYO3AOP1_1102.
Step 2: 5-Phosphoribosylamine <=> 5'-Phosphoribosylglycinamide. ATP + 5-Phosphoribosylamine + Glycine <=> ADP + Orthophosphate + 5'-Phosphoribosylglycinamide (R04144, EC 6.3.4.13). Catalysed by phosphoribosylamine---glycine ligase: SYO3AOP1_0555.
Step 3: 5'-Phosphoribosylglycinamide <=> 5'-Phosphoribosyl-N-formylglycinamide. 10-Formyltetrahydrofolate + 5'-Phosphoribosylglycinamide <=> Tetrahydrofolate + 5'-Phosphoribosyl-N-formylglycinamide (R04325, EC 2.1.2.2). Catalysed by phosphoribosylglycinamide formyltransferase 1: SYO3AOP1_0643. Alternatively: Formate + ATP + 5'-Phosphoribosylglycinamide <=> ADP + Orthophosphate + 5'-Phosphoribosyl-N-formylglycinamide (R06974, EC 6.3.1.21). Catalysed by phosphoribosylglycinamide formyltransferase 2: SYO3AOP1_1578.
Step 4: 5'-Phosphoribosyl-N-formylglycinamide <=> 2-(Formamido)-N1-(5'-phosphoribosyl)acetamidine. ATP + 5'-Phosphoribosyl-N-formylglycinamide + L-Glutamine + H2O <=> ADP + Orthophosphate + 2-(Formamido)-N1-(5'-phosphoribosyl)acetamidine + L-Glutamate (R04463, EC 6.3.5.3). Catalysed by phosphoribosylformylglycinamidine synthase subunit PurS: SYO3AOP1_1733; phosphoribosylformylglycinamidine synthase subunit PurQ / glutaminase: SYO3AOP1_1734; phosphoribosylformylglycinamidine synthase subunit PurL: SYO3AOP1_0028.
Step 5: 2-(Formamido)-N1-(5'-phosphoribosyl)acetamidine <=> Aminoimidazole ribotide. ATP + 2-(Formamido)-N1-(5'-phosphoribosyl)acetamidine <=> ADP + Orthophosphate + Aminoimidazole ribotide (R04208, EC 6.3.3.1). Catalysed by phosphoribosylformylglycinamidine cyclo-ligase: SYO3AOP1_0644.
Step 6: Aminoimidazole ribotide <=> 5-Carboxyamino-1-(5-phospho-D-ribosyl)imidazole. ATP + Aminoimidazole ribotide + HCO3- <=> ADP + Orthophosphate + 5-Carboxyamino-1-(5-phospho-D-ribosyl)imidazole (R07404, EC 6.3.4.18). Catalysed by 5-(carboxyamino)imidazole ribonucleotide synthase: SYO3AOP1_0635.
Step 7: 5-Carboxyamino-1-(5-phospho-D-ribosyl)imidazole <=> 1-(5-Phospho-D-ribosyl)-5-amino-4-imidazolecarboxylate (R07405, EC 5.4.99.18). Catalysed by 5-(carboxyamino)imidazole ribonucleotide mutase: SYO3AOP1_0636.
Step 8: 1-(5-Phospho-D-ribosyl)-5-amino-4-imidazolecarboxylate <=> 1-(5'-Phosphoribosyl)-5-amino-4-(N-succinocarboxamide)-imidazole. ATP + 1-(5-Phospho-D-ribosyl)-5-amino-4-imidazolecarboxylate + L-Aspartate <=> ADP + Orthophosphate + 1-(5'-Phosphoribosyl)-5-amino-4-(N-succinocarboxamide)-imidazole (R04591, EC 6.3.2.6). Catalysed by phosphoribosylaminoimidazole-succinocarboxamide synthase: SYO3AOP1_0856.
Step 9: 1-(5'-Phosphoribosyl)-5-amino-4-(N-succinocarboxamide)-imidazole <=> 1-(5'-Phosphoribosyl)-5-amino-4-imidazolecarboxamide. 1-(5'-Phosphoribosyl)-5-amino-4-(N-succinocarboxamide)-imidazole <=> Fumarate + 1-(5'-Phosphoribosyl)-5-amino-4-imidazolecarboxamide (R04559, EC 4.3.2.2). Catalysed by adenylosuccinate lyase: SYO3AOP1_0819.
Step 10: 1-(5'-Phosphoribosyl)-5-amino-4-imidazolecarboxamide <=> 1-(5'-Phosphoribosyl)-5-formamido-4-imidazolecarboxamide. 10-Formyltetrahydrofolate + 1-(5'-Phosphoribosyl)-5-amino-4-imidazolecarboxamide <=> Tetrahydrofolate + 1-(5'-Phosphoribosyl)-5-formamido-4-imidazolecarboxamide (R04560, EC 2.1.2.3). Catalysed by phosphoribosylaminoimidazolecarboxamide formyltransferase / IMP cyclohydrolase: SYO3AOP1_1066.
Step 11: 1-(5'-Phosphoribosyl)-5-formamido-4-imidazolecarboxamide <=> IMP. IMP + H2O <=> 1-(5'-Phosphoribosyl)-5-formamido-4-imidazolecarboxamide (R01127, EC 3.5.4.10). Catalysed by phosphoribosylaminoimidazolecarboxamide formyltransferase / IMP cyclohydrolase: SYO3AOP1_1066.

Valine/isoleucine biosynthesis, pyruvate => valine / 2-oxobutanoate => isoleucine (module M00019, complete in this genome):
Step 1: Pyruvate <=> (S)-2-Acetolactate. (S)-2-Acetolactate + CO2 <=> 2 Pyruvate (R00226, EC 2.2.1.6). Catalysed by acetolactate synthase I/II/III large subunit: SYO3AOP1_0231; acetolactate synthase I/III small subunit: SYO3AOP1_0230.
Step 2: (S)-2-Acetolactate <=> 3-Hydroxy-3-methyl-2-oxobutanoic acid (R05071, EC 1.1.1.86). Catalysed by ketol-acid reductoisomerase: SYO3AOP1_0228.
Step 3: 3-Hydroxy-3-methyl-2-oxobutanoic acid => (R)-2,3-Dihydroxy-3-methylbutanoate. (R)-2,3-Dihydroxy-3-methylbutanoate + NADP+ <=> 3-Hydroxy-3-methyl-2-oxobutanoic acid + NADPH + H+ (R04440, EC 1.1.1.86). Catalysed by ketol-acid reductoisomerase: SYO3AOP1_0228.
- Alternative to steps 2-3: (S)-2-Acetolactate => (R)-2,3-Dihydroxy-3-methylbutanoate. (R)-2,3-Dihydroxy-3-methylbutanoate + NADP+ <=> (S)-2-Acetolactate + NADPH + H+ (R04439, EC 1.1.1.86). Catalysed by ketol-acid reductoisomerase: SYO3AOP1_0228.
Step 4: (R)-2,3-Dihydroxy-3-methylbutanoate <=> 3-Methyl-2-oxobutanoic acid. (R)-2,3-Dihydroxy-3-methylbutanoate <=> 3-Methyl-2-oxobutanoic acid + H2O (R04441, EC 4.2.1.9). Catalysed by dihydroxy-acid dehydratase: SYO3AOP1_1275.
Step 5: 3-Methyl-2-oxobutanoic acid <=> L-Valine. L-Valine + 2-Oxoglutarate <=> 3-Methyl-2-oxobutanoic acid + L-Glutamate (R01214, EC 2.6.1.42). Catalysed by branched-chain amino acid aminotransferase: SYO3AOP1_1228.
Step 6: New starting compound: 2-Oxobutanoate <=> (S)-2-Aceto-2-hydroxybutanoate. Pyruvate + 2-Oxobutanoate <=> (S)-2-Aceto-2-hydroxybutanoate + CO2 (R08648, EC 2.2.1.6). Catalysed by acetolactate synthase I/II/III large subunit: SYO3AOP1_0231; acetolactate synthase I/III small subunit: SYO3AOP1_0230.
Step 7: (S)-2-Aceto-2-hydroxybutanoate <=> (R)-3-Hydroxy-3-methyl-2-oxopentanoate (R05069, EC 1.1.1.86). Catalysed by ketol-acid reductoisomerase: SYO3AOP1_0228.
Step 8: (R)-3-Hydroxy-3-methyl-2-oxopentanoate => (R)-2,3-Dihydroxy-3-methylpentanoate. (R)-2,3-Dihydroxy-3-methylpentanoate + NADP+ <=> (R)-3-Hydroxy-3-methyl-2-oxopentanoate + NADPH + H+ (R05068, EC 1.1.1.86). Catalysed by ketol-acid reductoisomerase: SYO3AOP1_0228.
Step 9: (R)-2,3-Dihydroxy-3-methylpentanoate <=> (S)-3-Methyl-2-oxopentanoic acid. (R)-2,3-Dihydroxy-3-methylpentanoate <=> (S)-3-Methyl-2-oxopentanoic acid + H2O (R05070, EC 4.2.1.9). Catalysed by dihydroxy-acid dehydratase: SYO3AOP1_1275.
Step 10: (S)-3-Methyl-2-oxopentanoic acid <=> L-Isoleucine. L-Isoleucine + 2-Oxoglutarate <=> (S)-3-Methyl-2-oxopentanoic acid + L-Glutamate (R02199, EC 2.6.1.42). Catalysed by branched-chain amino acid aminotransferase: SYO3AOP1_1228.

Lysine biosynthesis, succinyl-DAP pathway, aspartate => lysine (module M00016, complete in this genome):
Step 1: L-Aspartate <=> 4-Phospho-L-aspartate. ATP + L-Aspartate <=> ADP + 4-Phospho-L-aspartate (R00480, EC 2.7.2.4). Catalysed by aspartate kinase: SYO3AOP1_1044.
Step 2: 4-Phospho-L-aspartate <=> L-Aspartate 4-semialdehyde. L-Aspartate 4-semialdehyde + Orthophosphate + NADP+ <=> 4-Phospho-L-aspartate + NADPH + H+ (R02291, EC 1.2.1.11). Catalysed by aspartate-semialdehyde dehydrogenase: SYO3AOP1_0687.
Step 3: L-Aspartate 4-semialdehyde <=> (2S,4S)-4-Hydroxy-2,3,4,5-tetrahydrodipicolinate. L-Aspartate 4-semialdehyde + Pyruvate <=> (2S,4S)-4-Hydroxy-2,3,4,5-tetrahydrodipicolinate + H2O (R10147, EC 4.3.3.7). Catalysed by 4-hydroxy-tetrahydrodipicolinate synthase: SYO3AOP1_0032.
Step 4: (2S,4S)-4-Hydroxy-2,3,4,5-tetrahydrodipicolinate <=> 2,3,4,5-Tetrahydrodipicolinate. 2,3,4,5-Tetrahydrodipicolinate + NAD+ + H2O <=> (2S,4S)-4-Hydroxy-2,3,4,5-tetrahydrodipicolinate + NADH + H+ (R04198, EC 1.17.1.8). Catalysed by 4-hydroxy-tetrahydrodipicolinate reductase: SYO3AOP1_1582. Alternatively: 2,3,4,5-Tetrahydrodipicolinate + NADP+ + H2O <=> (2S,4S)-4-Hydroxy-2,3,4,5-tetrahydrodipicolinate + NADPH + H+ (R04199, EC 1.17.1.8). Catalysed by 4-hydroxy-tetrahydrodipicolinate reductase: SYO3AOP1_1582.
Step 5: 2,3,4,5-Tetrahydrodipicolinate <=> N-Succinyl-2-L-amino-6-oxoheptanedioate. Succinyl-CoA + 2,3,4,5-Tetrahydrodipicolinate + H2O <=> CoA + N-Succinyl-2-L-amino-6-oxoheptanedioate (R04365, EC 2.3.1.117). Catalysed by 2,3,4,5-tetrahydropyridine-2,6-dicarboxylate N-succinyltransferase: SYO3AOP1_0794.
Step 6: N-Succinyl-2-L-amino-6-oxoheptanedioate <=> N-Succinyl-LL-2,6-diaminoheptanedioate. N-Succinyl-LL-2,6-diaminoheptanedioate + 2-Oxoglutarate <=> N-Succinyl-2-L-amino-6-oxoheptanedioate + L-Glutamate (R04475, EC 2.6.1.17). Catalysed by acetylornithine/N-succinyldiaminopimelate aminotransferase: SYO3AOP1_1094.
Step 7: N-Succinyl-LL-2,6-diaminoheptanedioate <=> LL-2,6-Diaminoheptanedioate. N-Succinyl-LL-2,6-diaminoheptanedioate + H2O <=> Succinate + LL-2,6-Diaminoheptanedioate (R02734, EC 3.5.1.18). Catalysed by succinyl-diaminopimelate desuccinylase: SYO3AOP1_0594.
Step 8: LL-2,6-Diaminoheptanedioate <=> meso-2,6-Diaminoheptanedioate (R02735, EC 5.1.1.7). Catalysed by diaminopimelate epimerase: SYO3AOP1_0171.
Step 9: meso-2,6-Diaminoheptanedioate <=> L-Lysine. meso-2,6-Diaminoheptanedioate <=> L-Lysine + CO2 (R00451, EC 4.1.1.20). Catalysed by diaminopimelate decarboxylase: SYO3AOP1_0554.

Pimeloyl-ACP biosynthesis, BioC-BioH pathway, malonyl-ACP => pimeloyl-ACP (module M00572, complete in this genome):
Step 1: Malonyl-[acyl-carrier protein] <=> Malonyl-[acp] methyl ester. S-Adenosyl-L-methionine + Malonyl-[acyl-carrier protein] <=> S-Adenosyl-L-homocysteine + Malonyl-[acp] methyl ester (R09543, EC 2.1.1.197). Catalysed by malonyl-CoA O-methyltransferase: SYO3AOP1_1705.
Step 2: Malonyl-[acp] methyl ester <=> 3-Ketoglutaryl-[acp] methyl ester. Malonyl-[acp] methyl ester + Malonyl-[acyl-carrier protein] <=> 3-Ketoglutaryl-[acp] methyl ester + CO2 + Acyl-carrier protein (R10115, EC 2.3.1.179). Catalysed by 3-oxoacyl-[acyl-carrier-protein] synthase II: SYO3AOP1_1673.
Step 3: 3-Ketoglutaryl-[acp] methyl ester <=> 3-Hydroxyglutaryl-[acp] methyl ester. 3-Ketoglutaryl-[acp] methyl ester + NADPH + H+ <=> 3-Hydroxyglutaryl-[acp] methyl ester + NADP+ (R10116, EC 1.1.1.100). Catalysed by 3-oxoacyl-[acyl-carrier protein] reductase: SYO3AOP1_1671.
Step 4: 3-Hydroxyglutaryl-[acp] methyl ester <=> Enoylglutaryl-[acp] methyl ester. 3-Hydroxyglutaryl-[acp] methyl ester <=> Enoylglutaryl-[acp] methyl ester + H2O (R10117, EC 4.2.1.59). Catalysed by 3-hydroxyacyl-[acyl-carrier-protein] dehydratase: SYO3AOP1_1491.
Step 5: Enoylglutaryl-[acp] methyl ester <=> Glutaryl-[acp] methyl ester. Enoylglutaryl-[acp] methyl ester + NADPH + H+ <=> Glutaryl-[acp] methyl ester + NADP+ (R10118, EC 1.3.1.10). Catalysed by enoyl-[acyl-carrier protein] reductase I: SYO3AOP1_1263.
Step 6: Glutaryl-[acp] methyl ester <=> 3-Ketopimeloyl-[acp] methyl ester. Glutaryl-[acp] methyl ester + Malonyl-[acyl-carrier protein] <=> 3-Ketopimeloyl-[acp] methyl ester + CO2 + Acyl-carrier protein (R10119, EC 2.3.1.179). Catalysed by 3-oxoacyl-[acyl-carrier-protein] synthase II: SYO3AOP1_1673.
Step 7: 3-Ketopimeloyl-[acp] methyl ester <=> 3-Hydroxypimeloyl-[acp] methyl ester. 3-Ketopimeloyl-[acp] methyl ester + NADPH + H+ <=> 3-Hydroxypimeloyl-[acp] methyl ester + NADP+ (R10120, EC 1.1.1.100). Catalysed by 3-oxoacyl-[acyl-carrier protein] reductase: SYO3AOP1_1671.
Step 8: 3-Hydroxypimeloyl-[acp] methyl ester <=> Enoylpimeloyl-[acp] methyl ester. 3-Hydroxypimeloyl-[acp] methyl ester <=> Enoylpimeloyl-[acp] methyl ester + H2O (R10121, EC 4.2.1.59). Catalysed by 3-hydroxyacyl-[acyl-carrier-protein] dehydratase: SYO3AOP1_1491.
Step 9: Enoylpimeloyl-[acp] methyl ester <=> Pimeloyl-[acyl-carrier protein] methyl ester. Enoylpimeloyl-[acp] methyl ester + NADPH + H+ <=> Pimeloyl-[acyl-carrier protein] methyl ester + NADP+ (R10122, EC 1.3.1.10). Catalysed by enoyl-[acyl-carrier protein] reductase I: SYO3AOP1_1263.
Step 10: Pimeloyl-[acyl-carrier protein] methyl ester <=> Pimeloyl-[acyl-carrier protein]. Pimeloyl-[acyl-carrier protein] methyl ester + H2O <=> Pimeloyl-[acyl-carrier protein] + Methanol (R09725, EC 3.1.1.85). Catalysed by pimeloyl-[acyl-carrier protein] methyl ester esterase: SYO3AOP1_1704.

Deoxyribonucleotide biosynthesis, ADP/GDP/CDP/UDP => dATP/dGTP/dCTP/dUTP (module M00053, complete in this genome):
Step 1: ADP <=> dADP. dADP + Thioredoxin disulfide + H2O <=> Thioredoxin + ADP (R02017, EC 1.17.4.1). Catalysed by ribonucleoside-diphosphate reductase alpha chain: SYO3AOP1_0436; ribonucleoside-diphosphate reductase beta chain: SYO3AOP1_0437.
Step 2: dADP <=> dATP. ATP + dADP <=> ADP + dATP (R01137, EC 2.7.4.6). Catalysed by nucleoside-diphosphate kinase: SYO3AOP1_0074.
Step 3: New starting compound: GDP <=> dGDP. dGDP + Thioredoxin disulfide + H2O <=> GDP + Thioredoxin (R02019, EC 1.17.4.1). Catalysed by ribonucleoside-diphosphate reductase alpha chain: SYO3AOP1_0436; ribonucleoside-diphosphate reductase beta chain: SYO3AOP1_0437.
Step 4: dGDP <=> dGTP. ATP + dGDP <=> ADP + dGTP (R01857, EC 2.7.4.6). Catalysed by nucleoside-diphosphate kinase: SYO3AOP1_0074.
Step 5: New starting compound: CDP <=> dCDP. dCDP + Thioredoxin disulfide + H2O <=> Thioredoxin + CDP (R02024, EC 1.17.4.1). Catalysed by ribonucleoside-diphosphate reductase alpha chain: SYO3AOP1_0436; ribonucleoside-diphosphate reductase beta chain: SYO3AOP1_0437.
Step 6: dCDP <=> dCTP. ATP + dCDP <=> ADP + dCTP (R02326, EC 2.7.4.6). Catalysed by nucleoside-diphosphate kinase: SYO3AOP1_0074.
Step 7: New starting compound: UDP <=> dUDP. dUDP + Thioredoxin disulfide + H2O <=> Thioredoxin + UDP (R02018, EC 1.17.4.1). Catalysed by ribonucleoside-diphosphate reductase alpha chain: SYO3AOP1_0436; ribonucleoside-diphosphate reductase beta chain: SYO3AOP1_0437.
Step 8: dUDP <=> dUTP. ATP + dUDP <=> ADP + dUTP (R02331, EC 2.7.4.6). Catalysed by nucleoside-diphosphate kinase: SYO3AOP1_0074.

PreQ1 biosynthesis, GTP => 7-Aminomethyl-7-deazaguanine (module M00988, complete in this genome):
Step 1: GTP <=> Formamidopyrimidine nucleoside triphosphate. GTP + H2O <=> Formamidopyrimidine nucleoside triphosphate (R00428, EC 3.5.4.16). Catalysed by GTP cyclohydrolase IA: SYO3AOP1_1048.
Step 2: Formamidopyrimidine nucleoside triphosphate <=> 2,5-Diaminopyrimidine nucleoside triphosphate. Formamidopyrimidine nucleoside triphosphate + H2O <=> 2,5-Diaminopyrimidine nucleoside triphosphate + Formate (R05046, EC 3.5.4.16). Catalysed by GTP cyclohydrolase IA: SYO3AOP1_1048.
Step 3: 2,5-Diaminopyrimidine nucleoside triphosphate <=> 2,5-Diamino-6-(5'-triphosphoryl-3',4'-trihydroxy-2'-oxopentyl)-amino-4-oxopyrimidine (R05048, EC 3.5.4.16). Catalysed by GTP cyclohydrolase IA: SYO3AOP1_1048.
Step 4: 2,5-Diamino-6-(5'-triphosphoryl-3',4'-trihydroxy-2'-oxopentyl)-amino-4-oxopyrimidine <=> 7,8-Dihydroneopterin 3'-triphosphate. 7,8-Dihydroneopterin 3'-triphosphate + H2O <=> 2,5-Diamino-6-(5'-triphosphoryl-3',4'-trihydroxy-2'-oxopentyl)-amino-4-oxopyrimidine (R04639, EC 3.5.4.16). Catalysed by GTP cyclohydrolase IA: SYO3AOP1_1048.
Step 5: 7,8-Dihydroneopterin 3'-triphosphate <=> 6-Carboxy-5,6,7,8-tetrahydropterin. 7,8-Dihydroneopterin 3'-triphosphate + H2O <=> 6-Carboxy-5,6,7,8-tetrahydropterin + Acetaldehyde + Triphosphate (R09959, EC 4.1.2.50). Catalysed by 6-pyruvoyltetrahydropterin/6-carboxytetrahydropterin synthase: SYO3AOP1_0015, SYO3AOP1_1241.
Step 6: 6-Carboxy-5,6,7,8-tetrahydropterin <=> 7-Carboxy-7-carbaguanine. 6-Carboxy-5,6,7,8-tetrahydropterin <=> 7-Carboxy-7-carbaguanine + Ammonia (R10002, EC 4.3.99.3). Catalysed by 7-carboxy-7-deazaguanine synthase: SYO3AOP1_0569.
Step 7: 7-Carboxy-7-carbaguanine <=> 7-Cyano-7-carbaguanine. 2 ATP + Ammonia + 7-Carboxy-7-carbaguanine <=> 2 AMP + 2 Diphosphate + 7-Cyano-7-carbaguanine (R09978, EC 6.3.4.20). Catalysed by 7-cyano-7-deazaguanine synthase: SYO3AOP1_1355.
Step 8: 7-Cyano-7-carbaguanine <=> 7-Aminomethyl-7-carbaguanine. 7-Aminomethyl-7-carbaguanine + 2 NADP+ <=> 7-Cyano-7-carbaguanine + 2 NADPH + 2 H+ (R07605, EC 1.7.1.13). Catalysed by 7-cyano-7-deazaguanine reductase: SYO3AOP1_0840.
